iGbb08 (igorshribeiro/dissertacao-ufma): Fatty Acid Degradation
Organism: an organism or community that the file does not name
3 reactions and 2 genes.
The model file names no subsystems; reactions are grouped by the subsystem or pathway that their identifiers have in BiGG, VMH, KEGG or MetaCyc, so a group may be only a fragment of its pathway.

reaction | equation | compartment | EC | gene rule | PMID
ACOAD1: Acyl-CoA dehydrogenase (butanoyl-CoA) | Crotonoyl-CoA + H+ + NADH → Butanoyl-CoA + NAD+ | cytosol | 1.3.99.2 | MBL1211586_1 | -
ACOAD2: Acyl-CoA dehydrogenase (hexanoyl-CoA) | H+ + Trans-Hex-2-enoyl-CoA + NADH → Hexanoyl-CoA (n-C6:0CoA) + NAD+ | cytosol | 1.3.1.44 | MBL1211586_1 | -
FACOAL140: Fatty acid  CoA ligase  tetradecanoate | ATP + CoA + Tetradecanoate (n-C14:0) → AMP + Diphosphate + Tetradecanoyl-CoA (n-C14:0CoA) | cytosol | - | MBL1209089_1 | -